Metabolic pathways - Lentilactobacillus kefiri (part 2 of 4)
KEGG pathway lkf01100
Organism: Lentilactobacillus kefiri (Prokaryotes > Bacteria > Bacilli > Lentilactobacillus)
The steps and any description are KEGG's general ones. This genome's genes are matched to them by orthology.

[C10-C20 isoprenoid biosynthesis, bacteria (module M00364, complete in this genome)]
3. trans,trans-Farnesyl diphosphate + Isopentenyl diphosphate <=> Geranylgeranyl diphosphate. trans,trans-Farnesyl diphosphate + Isopentenyl diphosphate <=> Diphosphate + Geranylgeranyl diphosphate (R02061, EC 2.5.1.29). Catalysed by geranylgeranyl diphosphate synthase, type II: DNL43_10220.

[UDP-Glc biosynthesis, Glc => UDP-Glc (module M00549, complete in this genome)]
1. alpha-D-Glucose <=> alpha-D-Glucose 6-phosphate. ATP + alpha-D-Glucose <=> ADP + alpha-D-Glucose 6-phosphate (R01786, EC 2.7.1.2). Catalysed by glucokinase: DNL43_10325.
2. alpha-D-Glucose 6-phosphate <=> D-Glucose 1-phosphate. D-Glucose 1-phosphate <=> alpha-D-Glucose 6-phosphate (R00959, EC 5.4.2.2). Catalysed by phosphoglucomutase: DNL43_06935.
3. D-Glucose 1-phosphate <=> UDP-glucose. UTP + D-Glucose 1-phosphate <=> Diphosphate + UDP-glucose (R00289, EC 2.7.7.9). Catalysed by UTP--glucose-1-phosphate uridylyltransferase: galU (DNL43_11160).

[Pentose phosphate pathway, archaea, fructose-6P => ribose-5P (module M00580, complete in this genome)]
1. D-Fructose 6-phosphate <=> D-arabino-Hex-3-ulose 6-phosphate. D-arabino-Hex-3-ulose 6-phosphate <=> D-Fructose 6-phosphate (R05339, EC 5.3.1.27). Catalysed by 6-phospho-3-hexuloisomerase: hxlB (DNL43_05245).
2. D-arabino-Hex-3-ulose 6-phosphate <=> D-Ribulose 5-phosphate. D-Ribulose 5-phosphate + Formaldehyde <=> D-arabino-Hex-3-ulose 6-phosphate (R05338, EC 4.1.2.43). Catalysed by 3-hexulose-6-phosphate synthase: DNL43_05240.
3. D-Ribulose 5-phosphate <=> D-Ribose 5-phosphate. D-Ribose 5-phosphate <=> D-Ribulose 5-phosphate (R01056, EC 5.3.1.6). Catalysed by ribose 5-phosphate isomerase A: DNL43_11515.

[Arginine biosynthesis, ornithine => arginine (module M00844, complete in this genome)]
1. Carbamoyl phosphate + L-Ornithine <=> L-Citrulline. Carbamoyl phosphate + L-Ornithine <=> Orthophosphate + L-Citrulline (R01398, EC 2.1.3.3). Catalysed by ornithine carbamoyltransferase: argF (DNL43_02975).
2. L-Citrulline + L-Aspartate <=> N-(L-Arginino)succinate. ATP + L-Citrulline + L-Aspartate <=> AMP + Diphosphate + N-(L-Arginino)succinate (R01954, EC 6.3.4.5). Catalysed by argininosuccinate synthase: DNL43_01410.
3. N-(L-Arginino)succinate <=> L-Arginine + Fumarate. N-(L-Arginino)succinate <=> Fumarate + L-Arginine (R01086, EC 4.3.2.1). Catalysed by argininosuccinate lyase: argH (DNL43_01405).

[Phosphate acetyltransferase-acetate kinase pathway, acetyl-CoA => acetate (module M00579, complete in this genome)]
1. Acetyl-CoA <=> Acetyl phosphate. Acetyl-CoA + Orthophosphate <=> CoA + Acetyl phosphate (R00230, EC 2.3.1.8). Catalysed by phosphate acetyltransferase: pta (DNL43_11030).
2. Acetyl phosphate <=> Acetate. ATP + Acetate <=> ADP + Acetyl phosphate (R00315, EC 2.7.2.1). Catalysed by acetate kinase: DNL43_06845, DNL43_09255.

[Histidine biosynthesis, PRPP => histidine (module M00026, partly present)]
1. 5-Phospho-alpha-D-ribose 1-diphosphate <=> 1-(5-Phospho-D-ribosyl)-ATP. 1-(5-Phospho-D-ribosyl)-ATP + Diphosphate <=> ATP + 5-Phospho-alpha-D-ribose 1-diphosphate (R01071, EC 2.4.2.17). Catalysed by ATP phosphoribosyltransferase: DNL43_01665; ATP phosphoribosyltransferase regulatory subunit: DNL43_01670.
2. 1-(5-Phospho-D-ribosyl)-ATP <=> Phosphoribosyl-AMP. 1-(5-Phospho-D-ribosyl)-ATP + H2O <=> Phosphoribosyl-AMP + Diphosphate (R04035, EC 3.6.1.31). Catalysed by phosphoribosyl-AMP cyclohydrolase / phosphoribosyl-ATP pyrophosphohydrolase: DNL43_01640.
3. Phosphoribosyl-AMP <=> 5-(5-Phospho-D-ribosylaminoformimino)-1-(5-phosphoribosyl)-imidazole-4-carboxamide. Phosphoribosyl-AMP + H2O <=> 5-(5-Phospho-D-ribosylaminoformimino)-1-(5-phosphoribosyl)-imidazole-4-carboxamide (R04037, EC 3.5.4.19). Catalysed by phosphoribosyl-AMP cyclohydrolase / phosphoribosyl-ATP pyrophosphohydrolase: DNL43_01640.
4. 5-(5-Phospho-D-ribosylaminoformimino)-1-(5-phosphoribosyl)-imidazole-4-carboxamide <=> N-(5'-Phospho-D-1'-ribulosylformimino)-5-amino-1-(5''-phospho-D-ribosyl)-4-imidazolecarboxamide (R04640, EC 5.3.1.16). Catalysed by phosphoribosylformimino-5-aminoimidazole carboxamide ribotide isomerase: hisA (DNL43_01650).
5. N-(5'-Phospho-D-1'-ribulosylformimino)-5-amino-1-(5''-phospho-D-ribosyl)-4-imidazolecarboxamide <=> D-erythro-1-(Imidazol-4-yl)glycerol 3-phosphate. N-(5'-Phospho-D-1'-ribulosylformimino)-5-amino-1-(5''-phospho-D-ribosyl)-4-imidazolecarboxamide + L-Glutamine <=> D-erythro-1-(Imidazol-4-yl)glycerol 3-phosphate + 1-(5'-Phosphoribosyl)-5-amino-4-imidazolecarboxamide + L-Glutamate (R04558, EC 4.3.2.10). Catalysed by imidazole glycerol-phosphate synthase subunit HisF: DNL43_01645.
6. D-erythro-1-(Imidazol-4-yl)glycerol 3-phosphate <=> 3-(Imidazol-4-yl)-2-oxopropyl phosphate. D-erythro-1-(Imidazol-4-yl)glycerol 3-phosphate <=> 3-(Imidazol-4-yl)-2-oxopropyl phosphate + H2O (R03457, EC 4.2.1.19). Catalysed by imidazoleglycerol-phosphate dehydratase: DNL43_01660.
7. 3-(Imidazol-4-yl)-2-oxopropyl phosphate <=> L-Histidinol phosphate. L-Histidinol phosphate + 2-Oxoglutarate <=> 3-(Imidazol-4-yl)-2-oxopropyl phosphate + L-Glutamate (R03243, EC 2.6.1.9). Catalysed by histidinol-phosphate aminotransferase: hisC (DNL43_01635).
8. L-Histidinol phosphate <=> L-Histidinol. L-Histidinol phosphate + H2O <=> L-Histidinol + Orthophosphate (R03013, EC 3.1.3.15). Catalysed by histidinol-phosphatase (PHP family): DNL43_01675.
9. L-Histidinol <=> L-Histidinal. L-Histidinol + NAD+ <=> L-Histidinal + NADH + H+ (R03012, EC 1.1.1.23). Catalysed by histidinol dehydrogenase: hisD (DNL43_02115).
10. L-Histidinal <=> L-Histidine. L-Histidinal + H2O + NAD+ <=> L-Histidine + NADH + H+ (R01163, EC 1.1.1.23). Catalysed by histidinol dehydrogenase: hisD.

[Pentose phosphate pathway (Pentose phosphate cycle) (module M00004, partly present)]
1. beta-D-Glucose 6-phosphate <=> D-Glucono-1,5-lactone 6-phosphate. Reaction R02736 (DNL43_06540), as in step 1 of module M00006. Alternatively: Reaction R10907 (DNL43_06540), as in step 1 of module M00006.
2. D-Glucono-1,5-lactone 6-phosphate <=> 6-Phospho-D-gluconate. Reaction R02035 (DNL43_07260), as in step 2 of module M00006.
3. 6-Phospho-D-gluconate <=> D-Ribulose 5-phosphate. Reaction R01528 (DNL43_06535, gnd), as in step 3 of module M00006. Alternatively: Reaction R10221 (DNL43_06535, gnd), as in step 3 of module M00006.
4. D-Ribulose 5-phosphate <=> D-Xylulose 5-phosphate (R01529, EC 5.1.3.1). Catalysed by ribulose-phosphate 3-epimerase: DNL43_10150.
5. From the product of step 3: D-Ribulose 5-phosphate <=> D-Ribose 5-phosphate. Reaction R01056 (DNL43_11515), as in step 3 of module M00580.
6. D-Ribose 5-phosphate + D-Xylulose 5-phosphate <=> Sedoheptulose 7-phosphate + D-Glyceraldehyde 3-phosphate. Reaction R01641. No gene is listed for this step.
7. Sedoheptulose 7-phosphate + D-Glyceraldehyde 3-phosphate <=> D-Erythrose 4-phosphate + D-Fructose 6-phosphate. Reaction R08575. No gene is listed for this step.
8. D-Erythrose 4-phosphate + D-Xylulose 5-phosphate <=> D-Fructose 6-phosphate + D-Glyceraldehyde 3-phosphate. Reaction R01067. No gene is listed for this step.
9. D-Fructose 6-phosphate <=> alpha-D-Glucose 6-phosphate. alpha-D-Glucose 6-phosphate <=> D-Fructose 6-phosphate (R13199, EC 5.3.1.9). Catalysed by glucose-6-phosphate isomerase: DNL43_04225.
10. alpha-D-Glucose 6-phosphate <=> beta-D-Glucose 6-phosphate (R02739, EC 5.3.1.9). Catalysed by glucose-6-phosphate isomerase: DNL43_04225.

[Lysine biosynthesis, succinyl-DAP pathway, aspartate => lysine (module M00016, partly present)]
1. L-Aspartate <=> 4-Phospho-L-aspartate. Reaction R00480 (DNL43_04620, DNL43_07290), as in step 1 of module M00525.
2. 4-Phospho-L-aspartate <=> L-Aspartate 4-semialdehyde. Reaction R02291 (DNL43_07325), as in step 2 of module M00525.
3. L-Aspartate 4-semialdehyde <=> (2S,4S)-4-Hydroxy-2,3,4,5-tetrahydrodipicolinate. Reaction R10147 (DNL43_07310), as in step 3 of module M00525.
4. (2S,4S)-4-Hydroxy-2,3,4,5-tetrahydrodipicolinate <=> 2,3,4,5-Tetrahydrodipicolinate. Reaction R04198 (DNL43_07315), as in step 4 of module M00525. Alternatively: Reaction R04199 (DNL43_07315), as in step 4 of module M00525.
5. 2,3,4,5-Tetrahydrodipicolinate <=> N-Succinyl-2-L-amino-6-oxoheptanedioate. Reaction R04365. No gene is listed for this step.
6. N-Succinyl-2-L-amino-6-oxoheptanedioate <=> N-Succinyl-LL-2,6-diaminoheptanedioate. N-Succinyl-LL-2,6-diaminoheptanedioate + 2-Oxoglutarate <=> N-Succinyl-2-L-amino-6-oxoheptanedioate + L-Glutamate (R04475, EC 2.6.1.17). Catalysed by acetylornithine/N-succinyldiaminopimelate aminotransferase: DNL43_08280.
7. N-Succinyl-LL-2,6-diaminoheptanedioate <=> LL-2,6-Diaminoheptanedioate. N-Succinyl-LL-2,6-diaminoheptanedioate + H2O <=> Succinate + LL-2,6-Diaminoheptanedioate (R02734, EC 3.5.1.18). Catalysed by succinyl-diaminopimelate desuccinylase: DNL43_07495, DNL43_07720.
8. LL-2,6-Diaminoheptanedioate <=> meso-2,6-Diaminoheptanedioate. Reaction R02735 (DNL43_07285), as in step 8 of module M00525.
9. meso-2,6-Diaminoheptanedioate <=> L-Lysine. Reaction R00451 (lysA), as in step 9 of module M00525.

[Pimeloyl-ACP biosynthesis, BioC-BioH pathway, malonyl-ACP => pimeloyl-ACP (module M00572, partly present)]
1. Malonyl-[acyl-carrier protein] <=> Malonyl-[acp] methyl ester. Reaction R09543. No gene is listed for this step.
2. Malonyl-[acp] methyl ester <=> 3-Ketoglutaryl-[acp] methyl ester. Malonyl-[acp] methyl ester + Malonyl-[acyl-carrier protein] <=> 3-Ketoglutaryl-[acp] methyl ester + CO2 + Acyl-carrier protein (R10115, EC 2.3.1.179). Catalysed by 3-oxoacyl-[acyl-carrier-protein] synthase II: fabF.
3. 3-Ketoglutaryl-[acp] methyl ester <=> 3-Hydroxyglutaryl-[acp] methyl ester. 3-Ketoglutaryl-[acp] methyl ester + NADPH + H+ <=> 3-Hydroxyglutaryl-[acp] methyl ester + NADP+ (R10116, EC 1.1.1.100). Catalysed by 3-oxoacyl-[acyl-carrier protein] reductase: fabG.
4. 3-Hydroxyglutaryl-[acp] methyl ester <=> Enoylglutaryl-[acp] methyl ester. 3-Hydroxyglutaryl-[acp] methyl ester <=> Enoylglutaryl-[acp] methyl ester + H2O (R10117, EC 4.2.1.59). Catalysed by 3-hydroxyacyl-[acyl-carrier-protein] dehydratase: DNL43_00760, fabZ.
5. Enoylglutaryl-[acp] methyl ester <=> Glutaryl-[acp] methyl ester. Enoylglutaryl-[acp] methyl ester + NADPH + H+ <=> Glutaryl-[acp] methyl ester + NADP+ (R10118, EC 1.3.1.10). Catalysed by enoyl-[acyl-carrier protein] reductase I: DNL43_00740.
6. Glutaryl-[acp] methyl ester <=> 3-Ketopimeloyl-[acp] methyl ester. Glutaryl-[acp] methyl ester + Malonyl-[acyl-carrier protein] <=> 3-Ketopimeloyl-[acp] methyl ester + CO2 + Acyl-carrier protein (R10119, EC 2.3.1.179). Catalysed by 3-oxoacyl-[acyl-carrier-protein] synthase II: fabF.
7. 3-Ketopimeloyl-[acp] methyl ester <=> 3-Hydroxypimeloyl-[acp] methyl ester. 3-Ketopimeloyl-[acp] methyl ester + NADPH + H+ <=> 3-Hydroxypimeloyl-[acp] methyl ester + NADP+ (R10120, EC 1.1.1.100). Catalysed by 3-oxoacyl-[acyl-carrier protein] reductase: fabG.
8. 3-Hydroxypimeloyl-[acp] methyl ester <=> Enoylpimeloyl-[acp] methyl ester. 3-Hydroxypimeloyl-[acp] methyl ester <=> Enoylpimeloyl-[acp] methyl ester + H2O (R10121, EC 4.2.1.59). Catalysed by 3-hydroxyacyl-[acyl-carrier-protein] dehydratase: DNL43_00760, fabZ.
9. Enoylpimeloyl-[acp] methyl ester <=> Pimeloyl-[acyl-carrier protein] methyl ester. Enoylpimeloyl-[acp] methyl ester + NADPH + H+ <=> Pimeloyl-[acyl-carrier protein] methyl ester + NADP+ (R10122, EC 1.3.1.10). Catalysed by enoyl-[acyl-carrier protein] reductase I: DNL43_00740.
10. Pimeloyl-[acyl-carrier protein] methyl ester <=> Pimeloyl-[acyl-carrier protein]. Reaction R09725. No gene is listed for this step.

[Shikimate pathway, phosphoenolpyruvate + erythrose-4P => chorismate (module M00022, partly present)]
1. Phosphoenolpyruvate + D-Erythrose 4-phosphate <=> 2-Dehydro-3-deoxy-D-arabino-heptonate 7-phosphate. Phosphoenolpyruvate + D-Erythrose 4-phosphate + H2O <=> 2-Dehydro-3-deoxy-D-arabino-heptonate 7-phosphate + Orthophosphate (R01826, EC 2.5.1.54). Catalysed by 3-deoxy-7-phosphoheptulonate synthase: aroF (DNL43_04930).
2. 2-Dehydro-3-deoxy-D-arabino-heptonate 7-phosphate <=> 3-Dehydroquinate. 2-Dehydro-3-deoxy-D-arabino-heptonate 7-phosphate <=> 3-Dehydroquinate + Orthophosphate (R03083, EC 4.2.3.4). Catalysed by 3-dehydroquinate synthase: aroB (DNL43_04925).
3. 3-Dehydroquinate <=> 3-Dehydroshikimate. 3-Dehydroquinate <=> 3-Dehydroshikimate + H2O (R03084, EC 4.2.1.10). Catalysed by 3-dehydroquinate dehydratase I: aroD (DNL43_06200).
4. 3-Dehydroshikimate <=> Shikimate. Reaction R02413. No gene is listed for this step.
5. Shikimate <=> Shikimate 3-phosphate. ATP + Shikimate <=> ADP + Shikimate 3-phosphate (R02412, EC 2.7.1.71). Catalysed by shikimate kinase: DNL43_06240.
6. Shikimate 3-phosphate <=> 5-O-(1-Carboxyvinyl)-3-phosphoshikimate. Phosphoenolpyruvate + Shikimate 3-phosphate <=> Orthophosphate + 5-O-(1-Carboxyvinyl)-3-phosphoshikimate (R03460, EC 2.5.1.19). Catalysed by 3-phosphoshikimate 1-carboxyvinyltransferase: aroA (DNL43_06230).
7. 5-O-(1-Carboxyvinyl)-3-phosphoshikimate <=> Chorismate. 5-O-(1-Carboxyvinyl)-3-phosphoshikimate <=> Chorismate + Orthophosphate (R01714, EC 4.2.3.5). Catalysed by chorismate synthase: DNL43_06225.

[C5 isoprenoid biosynthesis, mevalonate pathway (module M00095, partly present)]
1. Acetyl-CoA <=> Acetoacetyl-CoA. 2 Acetyl-CoA <=> CoA + Acetoacetyl-CoA (R00238, EC 2.3.1.9). Catalysed by acetyl-CoA C-acetyltransferase: DNL43_03925.
2. Acetoacetyl-CoA + Acetyl-CoA <=> (S)-3-Hydroxy-3-methylglutaryl-CoA. (S)-3-Hydroxy-3-methylglutaryl-CoA + CoA <=> Acetyl-CoA + H2O + Acetoacetyl-CoA (R01978, EC 2.3.3.10). Catalysed by hydroxymethylglutaryl-CoA synthase: DNL43_09300.
3. (S)-3-Hydroxy-3-methylglutaryl-CoA <=> (R)-Mevalonate. Reaction R02082. No gene is listed for this step.
4. (R)-Mevalonate <=> (R)-5-Phosphomevalonate. ATP + (R)-Mevalonate <=> ADP + (R)-5-Phosphomevalonate (R02245, EC 2.7.1.36). Catalysed by mevalonate kinase: mvk (DNL43_09830).
5. (R)-5-Phosphomevalonate <=> (R)-5-Diphosphomevalonate. ATP + (R)-5-Phosphomevalonate <=> ADP + (R)-5-Diphosphomevalonate (R03245, EC 2.7.4.2). Catalysed by phosphomevalonate kinase: DNL43_09820.
6. (R)-5-Diphosphomevalonate <=> Isopentenyl diphosphate. ATP + (R)-5-Diphosphomevalonate <=> ADP + Orthophosphate + Isopentenyl diphosphate + CO2 (R01121, EC 4.1.1.33). Catalysed by diphosphomevalonate decarboxylase: mvaD (DNL43_09825).
7. Isopentenyl diphosphate <=> Dimethylallyl diphosphate (R01123, EC 5.3.3.2). Catalysed by isopentenyl-diphosphate Delta-isomerase: DNL43_09815.

[Thiamine biosynthesis, prokaryotes, AIR (+ DXP/tyrosine) => TMP/TPP (module M00127, partly present)]
1. Sulfur-carrier protein <=> Adenylyl-[sulfur-carrier protein]. Sulfur-carrier protein + ATP <=> Adenylyl-[sulfur-carrier protein] + Diphosphate (R07459, EC 2.7.7.73). Catalysed by sulfur carrier protein ThiS adenylyltransferase: DNL43_06390.
2. Adenylyl-[sulfur-carrier protein] <=> Thiocarboxy-[sulfur-carrier protein]. [Enzyme]-S-sulfanylcysteine + Adenylyl-[sulfur-carrier protein] + Reduced acceptor <=> AMP + Thiocarboxy-[sulfur-carrier protein] + [Enzyme]-cysteine + Acceptor (R07461, EC 2.8.1.4). Catalysed by tRNA uracil 4-sulfurtransferase: DNL43_08955.
3. New starting compound: L-Tyrosine <=> Iminoglycine. Reaction R10246. No gene is listed for this step.
4. 1-Deoxy-D-xylulose 5-phosphate + Iminoglycine + Thiocarboxy-[sulfur-carrier protein] <=> 2-[(2R,5Z)-2-Carboxy-4-methylthiazol-5(2H)-ylidene]ethyl phosphate. 1-Deoxy-D-xylulose 5-phosphate + Iminoglycine + Thiocarboxy-[sulfur-carrier protein] <=> 2-[(2R,5Z)-2-Carboxy-4-methylthiazol-5(2H)-ylidene]ethyl phosphate + Sulfur-carrier protein + 2 H2O (R10247, EC 2.8.1.10). Catalysed by thiazole synthase: DNL43_06385.
5. 2-[(2R,5Z)-2-Carboxy-4-methylthiazol-5(2H)-ylidene]ethyl phosphate <=> 2-(2-Carboxy-4-methylthiazol-5-yl)ethyl phosphate. Reaction R09977. No gene is listed for this step.
6. New starting compound: Aminoimidazole ribotide <=> 4-Amino-2-methyl-5-(phosphooxymethyl)pyrimidine. Reaction R03472. No gene is listed for this step.
7. 4-Amino-2-methyl-5-(phosphooxymethyl)pyrimidine <=> 4-Amino-5-hydroxymethyl-2-methylpyrimidine diphosphate. Reaction R04509 (thiD), as in step 3 of module M00899.
8. 4-Amino-5-hydroxymethyl-2-methylpyrimidine diphosphate + 2-(2-Carboxy-4-methylthiazol-5-yl)ethyl phosphate <=> Thiamin monophosphate. 4-Amino-5-hydroxymethyl-2-methylpyrimidine diphosphate + 2-(2-Carboxy-4-methylthiazol-5-yl)ethyl phosphate <=> Thiamin monophosphate + Diphosphate + CO2 (R10712, EC 2.5.1.3). Catalysed by thiamine-phosphate pyrophosphorylase: DNL43_02635, thiE.
9. Thiamin monophosphate <=> Thiamin diphosphate. Reaction R00617. No gene is listed for this step.

[Ornithine-ammonia cycle (module M00978, partly present)]
1. Ammonia <=> L-Glutamine. ATP + L-Glutamate + Ammonia <=> ADP + Orthophosphate + L-Glutamine (R00253, EC 6.3.1.2). Catalysed by glutamine synthetase: glnA (DNL43_06010), glnA (DNL43_10295).
2. L-Glutamine <=> Carbamoyl phosphate. 2 ATP + L-Glutamine + HCO3- + H2O <=> 2 ADP + Orthophosphate + L-Glutamate + Carbamoyl phosphate (R00575, EC 6.3.5.5). Catalysed by carbamoyl-phosphate synthase large subunit: DNL43_03870, DNL43_09930; carbamoyl-phosphate synthase small subunit: DNL43_03865, DNL43_09925.
3. Carbamoyl phosphate <=> L-Citrulline. Reaction R01398 (argF), as in step 1 of module M00844.
4. L-Citrulline <=> N-(L-Arginino)succinate. Reaction R01954 (DNL43_01410), as in step 2 of module M00844.
5. N-(L-Arginino)succinate <=> L-Arginine. Reaction R01086 (argH), as in step 3 of module M00844.
6. L-Arginine <=> CO2 + Ammonia. Reaction R13308. No gene is listed for this step.

[Guanine ribonucleotide biosynthesis, IMP => GDP,GTP (module M00050, partly present)]
1. IMP <=> Xanthosine 5'-phosphate. IMP + NAD+ + H2O <=> Xanthosine 5'-phosphate + NADH + H+ (R01130, EC 1.1.1.205). Catalysed by IMP dehydrogenase: DNL43_02385.
2. Xanthosine 5'-phosphate <=> GMP. ATP + Xanthosine 5'-phosphate + Ammonia <=> AMP + Diphosphate + GMP (R01230, EC 6.3.5.2). Catalysed by GMP synthase (glutamine-hydrolysing): DNL43_08075. Alternatively: ATP + Xanthosine 5'-phosphate + L-Glutamine + H2O <=> AMP + Diphosphate + GMP + L-Glutamate (R01231, EC 6.3.5.2). Catalysed by GMP synthase (glutamine-hydrolysing): DNL43_08075.
3. GMP <=> GDP. ATP + GMP <=> ADP + GDP (R00332, EC 2.7.4.8). Catalysed by guanylate kinase: DNL43_07910, DNL43_10195.
4. GDP <=> GTP. Reaction R00330. No gene is listed for this step.

[Deoxyribonucleotide biosynthesis, ADP/GDP/CDP/UDP => dATP/dGTP/dCTP/dUTP (module M00053, partly present)]
1. ADP <=> dADP. dADP + Thioredoxin disulfide + H2O <=> Thioredoxin + ADP (R02017, EC 1.17.4.1). Catalysed by ribonucleoside-diphosphate reductase alpha chain: DNL43_11395; ribonucleoside-diphosphate reductase beta chain: DNL43_11400.
2. dADP <=> dATP. Reaction R01137. No gene is listed for this step.
3. New starting compound: GDP <=> dGDP. dGDP + Thioredoxin disulfide + H2O <=> GDP + Thioredoxin (R02019, EC 1.17.4.1). Catalysed by ribonucleoside-diphosphate reductase alpha chain: DNL43_11395; ribonucleoside-diphosphate reductase beta chain: DNL43_11400.
4. dGDP <=> dGTP. Reaction R01857. No gene is listed for this step.
5. New starting compound: CDP <=> dCDP. dCDP + Thioredoxin disulfide + H2O <=> Thioredoxin + CDP (R02024, EC 1.17.4.1). Catalysed by ribonucleoside-diphosphate reductase alpha chain: DNL43_11395; ribonucleoside-diphosphate reductase beta chain: DNL43_11400.
6. dCDP <=> dCTP. Reaction R02326. No gene is listed for this step.
7. New starting compound: UDP <=> dUDP. dUDP + Thioredoxin disulfide + H2O <=> Thioredoxin + UDP (R02018, EC 1.17.4.1). Catalysed by ribonucleoside-diphosphate reductase alpha chain: DNL43_11395; ribonucleoside-diphosphate reductase beta chain: DNL43_11400.
8. dUDP <=> dUTP. Reaction R02331. No gene is listed for this step.

[Pyrimidine deoxyribonucleotide biosynthesis, UDP => dTTP (module M00938, partly present)]
1. UDP <=> dUDP. Reaction R02018 (DNL43_11395, DNL43_11400), as in step 7 of module M00053.
2. dUDP <=> dUTP. Reaction R02331. No gene is listed for this step.
3. dUTP <=> dUMP. dUTP + H2O <=> dUMP + Diphosphate (R02100, EC 3.6.1.23). Catalysed by dUTP diphosphatase: DNL43_11510.
4. dUMP <=> dTMP. dUMP + 5,10-Methylenetetrahydrofolate <=> Dihydrofolate + dTMP (R02101, EC 2.1.1.45). Catalysed by thymidylate synthase: DNL43_09735.
5. dTMP <=> dTDP. ATP + dTMP <=> ADP + dTDP (R02094, EC 2.7.4.9). Catalysed by dTMP kinase: DNL43_11350.
6. dTDP <=> dTTP. Reaction R02093. No gene is listed for this step.

[Phenylalanine biosynthesis, chorismate => phenylpyruvate => phenylalanine (module M00024, partly present)]
1. Chorismate <=> Prephenate (R01715, EC 5.4.99.5). Catalysed by chorismate mutase: DNL43_04640.
2. Prephenate <=> Phenylpyruvate. Prephenate <=> Phenylpyruvate + H2O + CO2 (R01373, EC 4.2.1.51). Catalysed by prephenate dehydratase: DNL43_06020.
3. Phenylpyruvate <=> L-Phenylalanine. L-Phenylalanine + 2-Oxoglutarate <=> Phenylpyruvate + L-Glutamate (R00694, EC 2.6.1.9). Catalysed by histidinol-phosphate aminotransferase: hisC.

[Tyrosine biosynthesis, chorismate => HPP => tyrosine (module M00025, partly present)]
1. Chorismate <=> Prephenate. Reaction R01715 (DNL43_04640), as in step 1 of module M00024.
2. Prephenate <=> 3-(4-Hydroxyphenyl)pyruvate. Prephenate + NAD+ <=> 3-(4-Hydroxyphenyl)pyruvate + CO2 + NADH + H+ (R01728, EC 1.3.1.12). Catalysed by prephenate dehydrogenase: DNL43_06235.
3. 3-(4-Hydroxyphenyl)pyruvate <=> L-Tyrosine. L-Tyrosine + 2-Oxoglutarate <=> 3-(4-Hydroxyphenyl)pyruvate + L-Glutamate (R00734, EC 2.6.1.9). Catalysed by histidinol-phosphate aminotransferase: hisC.

[Adenine ribonucleotide biosynthesis, IMP => ADP,ATP (module M00049, partly present)]
1. IMP <=> N6-(1,2-Dicarboxyethyl)-AMP. GTP + IMP + L-Aspartate <=> GDP + Orthophosphate + N6-(1,2-Dicarboxyethyl)-AMP (R01135, EC 6.3.4.4). Catalysed by adenylosuccinate synthase: DNL43_02725.
2. N6-(1,2-Dicarboxyethyl)-AMP <=> AMP. N6-(1,2-Dicarboxyethyl)-AMP <=> Fumarate + AMP (R01083, EC 4.3.2.2). Catalysed by adenylosuccinate lyase: DNL43_02720.
3. AMP <=> ADP. ATP + AMP <=> 2 ADP (R00127, EC 2.7.4.3). Catalysed by adenylate kinase: DNL43_00970.
4. ADP <=> ATP. Reaction R00331. No gene is listed for this step.

[Pyrimidine ribonucleotide biosynthesis, UMP => UDP/UTP,CDP/CTP (module M00052, partly present)]
1. UMP <=> UDP. ATP + UMP <=> ADP + UDP (R00158, EC 2.7.4.22). Catalysed by uridylate kinase: DNL43_09360.
2. UDP <=> UTP. Reaction R00156. No gene is listed for this step.
3. UTP <=> CTP. ATP + UTP + Ammonia <=> ADP + Orthophosphate + CTP (R00571, EC 6.3.4.2). Catalysed by CTP synthase: DNL43_00345. Alternatively: ATP + UTP + L-Glutamine + H2O <=> ADP + Orthophosphate + CTP + L-Glutamate (R00573, EC 6.3.4.2). Catalysed by CTP synthase: DNL43_00345.
4. CTP <=> CDP. Reaction R00570. No gene is listed for this step.

[NAD biosynthesis, aspartate => quinolinate => NAD (module M00115, partly present)]
1. L-Aspartate <=> Iminoaspartate. Reaction R00481 or R07410 or R07407. No gene is listed for this step.
2. Iminoaspartate <=> Quinolinate. Reaction R04292. No gene is listed for this step.
3. Quinolinate <=> Nicotinate D-ribonucleotide. Nicotinate D-ribonucleotide + Diphosphate + CO2 <=> Quinolinate + 5-Phospho-alpha-D-ribose 1-diphosphate (R03348, EC 2.4.2.19). Catalysed by nicotinate-nucleotide pyrophosphorylase (carboxylating): nadC (DNL43_05670).
4. Nicotinate D-ribonucleotide <=> Deamino-NAD+. ATP + Nicotinate D-ribonucleotide <=> Diphosphate + Deamino-NAD+ (R03005, EC 2.7.7.18). Catalysed by nicotinate-nucleotide adenylyltransferase: nadD (DNL43_10470).
5. Deamino-NAD+ <=> NAD+. ATP + Deamino-NAD+ + Ammonia <=> AMP + Diphosphate + NAD+ (R00189, EC 6.3.1.5). Catalysed by NAD+ synthase: DNL43_11595.

[Cysteine biosynthesis, methionine => cysteine (module M00609, partly present)]
1. L-Methionine <=> S-Adenosyl-L-methionine. Orthophosphate + Diphosphate + S-Adenosyl-L-methionine <=> ATP + L-Methionine + H2O (R00177, EC 2.5.1.6). Catalysed by S-adenosylmethionine synthetase: DNL43_10855.
2. S-Adenosyl-L-methionine <=> S-Adenosyl-L-homocysteine. Reaction R10404. No gene is listed for this step.
3. S-Adenosyl-L-homocysteine <=> S-Ribosyl-L-homocysteine. S-Adenosyl-L-homocysteine + H2O <=> S-Ribosyl-L-homocysteine + Adenine (R00194, EC 3.2.2.9). Catalysed by adenosylhomocysteine nucleosidase: DNL43_01700.
4. S-Ribosyl-L-homocysteine <=> L-Homocysteine. S-Ribosyl-L-homocysteine <=> (S)-4,5-Dihydroxypentane-2,3-dione + L-Homocysteine (R01291, EC 4.4.1.21). Catalysed by S-ribosylhomocysteine lyase: DNL43_03575.
5. L-Homocysteine <=> L-Cystathionine. Reaction R10305. No gene is listed for this step.
6. L-Cystathionine <=> L-Cysteine. Reaction R01001. No gene is listed for this step.

[Guanine ribonucleotide degradation, GMP => Urate (module M00959, partly present)]
1. GMP <=> Guanosine. GMP + H2O <=> Guanosine + Orthophosphate (R01227, EC 3.1.3.5). Catalysed by 5'-nucleotidase: DNL43_05550.
2. Guanosine <=> Guanine. Guanosine + Orthophosphate <=> Guanine + alpha-D-Ribose 1-phosphate (R02147, EC 2.4.2.1). Catalysed by purine-nucleoside phosphorylase: deoD (DNL43_00815).
3. Guanine <=> Xanthine. Guanine + H2O <=> Xanthine + Ammonia (R01676, EC 3.5.4.3). Catalysed by guanine deaminase: guaD (DNL43_07540).
4. Xanthine <=> Urate. Reaction R02103 or R02107. No gene is listed for this step.

[Serine biosynthesis, glycerate-3P => serine (module M00020, partly present)]
1. 3-Phospho-D-glycerate <=> 3-Phosphonooxypyruvate. 3-Phospho-D-glycerate + NAD+ <=> 3-Phosphonooxypyruvate + NADH + H+ (R01513, EC 1.1.1.95). Catalysed by D-3-phosphoglycerate dehydrogenase / 2-oxoglutarate reductase: DNL43_03825, DNL43_08505.
2. 3-Phosphonooxypyruvate <=> O-Phospho-L-serine. O-Phospho-L-serine + 2-Oxoglutarate <=> 3-Phosphonooxypyruvate + L-Glutamate (R04173, EC 2.6.1.52). Catalysed by phosphoserine aminotransferase: DNL43_03820.
3. O-Phospho-L-serine <=> L-Serine. Reaction R00582. No gene is listed for this step.

[Proline biosynthesis, glutamate => proline (module M00015, partly present)]
1. L-Glutamate <=> L-Glutamyl 5-phosphate. Reaction R00239. No gene is listed for this step.
2. L-Glutamyl 5-phosphate <=> L-Glutamate 5-semialdehyde. L-Glutamate 5-semialdehyde + Orthophosphate + NADP+ <=> L-Glutamyl 5-phosphate + NADPH + H+ (R03313, EC 1.2.1.41). Catalysed by glutamate-5-semialdehyde dehydrogenase: DNL43_07235.
3. L-Glutamate 5-semialdehyde <=> (S)-1-Pyrroline-5-carboxylate. L-Glutamate 5-semialdehyde <=> (S)-1-Pyrroline-5-carboxylate + H2O (R03314). Non-enzymatic.
4. (S)-1-Pyrroline-5-carboxylate <=> L-Proline. L-Proline + NADP+ <=> (S)-1-Pyrroline-5-carboxylate + NADPH + H+ (R01251, EC 1.5.1.2). Catalysed by pyrroline-5-carboxylate reductase: proC (DNL43_11630).

[Further reactions]
(S)-3-Hydroxyhexadecanoyl-CoA <=> 3-Oxopalmitoyl-CoA. (S)-3-Hydroxyhexadecanoyl-CoA + NAD+ <=> 3-Oxopalmitoyl-CoA + NADH + H+ (R04737, EC 1.1.1.35). Catalysed by 3-hydroxyacyl-CoA dehydrogenase: DNL43_04560, DNL43_05280.
(S)-3-Hydroxytetradecanoyl-CoA <=> 3-Oxotetradecanoyl-CoA. (S)-3-Hydroxytetradecanoyl-CoA + NAD+ <=> 3-Oxotetradecanoyl-CoA + NADH (R04739, EC 1.1.1.35). Catalysed by 3-hydroxyacyl-CoA dehydrogenase: DNL43_04560, DNL43_05280.
(S)-3-Hydroxydodecanoyl-CoA <=> 3-Oxododecanoyl-CoA. (S)-3-Hydroxydodecanoyl-CoA + NAD+ <=> 3-Oxododecanoyl-CoA + NADH + H+ (R04741, EC 1.1.1.35). Catalysed by 3-hydroxyacyl-CoA dehydrogenase: DNL43_04560, DNL43_05280.
(S)-Hydroxydecanoyl-CoA <=> 3-Oxodecanoyl-CoA. (S)-Hydroxydecanoyl-CoA + NAD+ <=> 3-Oxodecanoyl-CoA + NADH + H+ (R04743, EC 1.1.1.35). Catalysed by 3-hydroxyacyl-CoA dehydrogenase: DNL43_04560, DNL43_05280.
(S)-3-Hydroxyoctanoyl-CoA <=> 3-Oxooctanoyl-CoA. (S)-3-Hydroxyoctanoyl-CoA + NAD+ <=> 3-Oxooctanoyl-CoA + NADH + H+ (R04745, EC 1.1.1.35). Catalysed by 3-hydroxyacyl-CoA dehydrogenase: DNL43_04560, DNL43_05280.
Hexanoyl-CoA <=> trans-Hex-2-enoyl-CoA. Hexanoyl-CoA + FAD <=> trans-Hex-2-enoyl-CoA + FADH2 (R04751, EC 1.3.8.1). Catalysed by butyryl-CoA dehydrogenase: DNL43_03510.
(S)-Hydroxyhexanoyl-CoA <=> 3-Oxohexanoyl-CoA. (S)-Hydroxyhexanoyl-CoA + NAD+ <=> 3-Oxohexanoyl-CoA + NADH + H+ (R04748, EC 1.1.1.35). Catalysed by 3-hydroxyacyl-CoA dehydrogenase: DNL43_04560, DNL43_05280.
3-Oxohexanoyl-CoA <=> Butanoyl-CoA + Acetyl-CoA. Acetyl-CoA + Butanoyl-CoA <=> CoA + 3-Oxohexanoyl-CoA (R01177, EC 2.3.1.9). Catalysed by acetyl-CoA C-acetyltransferase: DNL43_03925.
Butanoyl-CoA <=> Crotonoyl-CoA. Butanoyl-CoA + FAD <=> FADH2 + Crotonoyl-CoA (R01175, EC 1.3.8.1). Catalysed by butyryl-CoA dehydrogenase: DNL43_03510.
(S)-3-Hydroxybutanoyl-CoA <=> Acetoacetyl-CoA. (S)-3-Hydroxybutanoyl-CoA + NAD+ <=> Acetoacetyl-CoA + NADH + H+ (R01975, EC 1.1.1.35). Catalysed by 3-hydroxyacyl-CoA dehydrogenase: DNL43_04560, DNL43_05280.
Fumarate <=> (S)-Malate. (S)-Malate <=> Fumarate + H2O (R01082, EC 4.2.1.2). Catalysed by fumarate hydratase, class II: DNL43_04485.
2-Hydroxymuconate <=> gamma-Oxalocrotonate (R03966, EC 5.3.2.6). Catalysed by 4-oxalocrotonate tautomerase: DNL43_09795.
Acetaldehyde <=> Acetyl-CoA. Acetaldehyde + CoA + NAD+ <=> Acetyl-CoA + NADH + H+ (R00228, EC 1.2.1.10). Catalysed by acetaldehyde dehydrogenase / alcohol dehydrogenase: DNL43_06600.
2-Hydroxy-5-methyl-cis,cis-muconate <=> 2-Oxo-5-methyl-cis-muconate (R05389, EC 5.3.2.6). Catalysed by 4-oxalocrotonate tautomerase: DNL43_09795.
Phosphoenolpyruvate <=> Oxaloacetate. Orthophosphate + Oxaloacetate <=> H2O + Phosphoenolpyruvate + CO2 (R00345, EC 4.1.1.31). Catalysed by phosphoenolpyruvate carboxylase: ppcA (DNL43_08575).
2-Oxoglutarate <=> L-Glutamate. L-Glutamate + NADP+ + H2O <=> 2-Oxoglutarate + Ammonia + NADPH + H+ (R00248, EC 1.4.1.13, 1.4.1.4). Catalysed by glutamate dehydrogenase (NADP+): DNL43_05995; glutamate synthase (NADPH) large chain: DNL43_05795; glutamate synthase (NADPH) small chain: DNL43_05790.
5'-Methylthioadenosine <=> 5-Methylthio-D-ribose. 5'-Methylthioadenosine + H2O <=> Adenine + 5-Methylthio-D-ribose (R01401, EC 3.2.2.9). Catalysed by adenosylhomocysteine nucleosidase: DNL43_01700.
Pyruvate <=> (S)-2-Acetolactate. (S)-2-Acetolactate + CO2 <=> 2 Pyruvate (R00226, EC 2.2.1.6). Catalysed by acetolactate synthase I/II/III large subunit: DNL43_05290.
3-Methyl-2-oxobutanoic acid <=> L-Valine. L-Valine + 2-Oxoglutarate <=> 3-Methyl-2-oxobutanoic acid + L-Glutamate (R01214, EC 2.6.1.42). Catalysed by branched-chain amino acid aminotransferase: DNL43_01685.
2-Oxobutanoate <=> (S)-2-Aceto-2-hydroxybutanoate. Pyruvate + 2-Oxobutanoate <=> (S)-2-Aceto-2-hydroxybutanoate + CO2 (R08648, EC 2.2.1.6). Catalysed by acetolactate synthase I/II/III large subunit: DNL43_05290.
(S)-3-Methyl-2-oxopentanoic acid <=> L-Isoleucine. L-Isoleucine + 2-Oxoglutarate <=> (S)-3-Methyl-2-oxopentanoic acid + L-Glutamate (R02199, EC 2.6.1.42). Catalysed by branched-chain amino acid aminotransferase: DNL43_01685.
5-Oxopentanoate <=> Glutarate. 5-Oxopentanoate + NAD+ + H2O <=> Glutarate + NADH + H+ (R02401, EC 1.2.1.20). Catalysed by succinate-semialdehyde dehydrogenase / glutarate-semialdehyde dehydrogenase: DNL43_03475.
2-Succinylbenzoyl-CoA <=> 1,4-Dihydroxy-2-naphthoyl-CoA. 2-Succinylbenzoyl-CoA <=> 1,4-Dihydroxy-2-naphthoyl-CoA + H2O (R07263, EC 4.1.3.36). Catalysed by naphthoate synthase: DNL43_03660.
1,4-Dihydroxy-2-naphthoyl-CoA <=> 1,4-Dihydroxy-2-naphthoate. 1,4-Dihydroxy-2-naphthoyl-CoA + H2O <=> 1,4-Dihydroxy-2-naphthoate + CoA (R07262, EC 3.1.2.28). Catalysed by 1,4-dihydroxy-2-naphthoyl-CoA hydrolase: DNL43_03665.
L-2-Aminoadipate <=> 2-Oxoadipate. L-2-Aminoadipate + 2-Oxoglutarate <=> 2-Oxoadipate + L-Glutamate (R01939, EC 2.6.1.39). Catalysed by 2-aminoadipate transaminase: DNL43_04580.
Hydroxypyruvate <=> D-Glycerate. D-Glycerate + NAD+ <=> Hydroxypyruvate + NADH + H+ (R01388, EC 1.1.1.29). Catalysed by glycerate dehydrogenase: DNL43_02865.
D-Glycerate <=> 2-Phospho-D-glycerate. D-Glycerate + ATP <=> 2-Phospho-D-glycerate + ADP (R08572, EC 2.7.1.165). Catalysed by glycerate 2-kinase: DNL43_05020.
L-Glutamate <=> L-Glutamyl-tRNA(Glu). tRNA(Glu) + L-Glutamate + ATP <=> L-Glutamyl-tRNA(Glu) + Diphosphate + AMP (R05578, EC 6.1.1.24). Catalysed by nondiscriminating glutamyl-tRNA synthetase: DNL43_11495.
Protoporphyrin <=> Heme. Protoporphyrin + Fe2+ <=> Heme + 2 H+ (R00310, EC 4.98.1.1). Catalysed by protoporphyrin/coproporphyrin ferrochelatase: DNL43_05740.
2-Phosphoglycolate <=> Glycolate. 2-Phosphoglycolate + H2O <=> Glycolate + Orthophosphate (R01334, EC 3.1.3.18). Catalysed by phosphoglycolate phosphatase: DNL43_02950, DNL43_03350.
Glyoxylate + L-Glutamate <=> 2-Oxoglutarate + Glycine. Glycine + 2-Oxoglutarate <=> Glyoxylate + L-Glutamate (R00372, EC 2.6.1.-). Catalysed by 2-aminoadipate transaminase: DNL43_04580.
Glyoxylate <=> Glycine. L-Alanine + Glyoxylate <=> Pyruvate + Glycine (R00369, EC 2.6.1.-). Catalysed by 2-aminoadipate transaminase: DNL43_04580.
Glycine <=> Ammonia. Glycine + Tetrahydrofolate + NAD+ <=> 5,10-Methylenetetrahydrofolate + Ammonia + CO2 + NADH + H+ (R01221, EC 1.4.1.27). Catalysed by dihydrolipoyl dehydrogenase: lpdA (DNL43_01525); glycine cleavage system H protein: DNL43_06965.
Uridine <=> alpha-D-Ribose 1-phosphate. Uridine + Orthophosphate <=> Uracil + alpha-D-Ribose 1-phosphate (R01876, EC 2.4.2.2). Catalysed by pyrimidine-nucleoside phosphorylase: deoA (DNL43_00805).
5-Amino-6-(5'-phospho-D-ribitylamino)uracil <=> 5-Amino-6-(1-D-ribitylamino)uracil. 5-Amino-6-(5'-phospho-D-ribitylamino)uracil + H2O <=> 5-Amino-6-(1-D-ribitylamino)uracil + Orthophosphate (R07280, EC 3.1.3.104). Catalysed by 5-amino-6-(5-phospho-D-ribitylamino)uracil phosphatase: DNL43_09805.
Riboflavin <=> FMN. ATP + Riboflavin <=> ADP + FMN (R00549, EC 2.7.1.26). Catalysed by riboflavin kinase / FMN adenylyltransferase: DNL43_07550, ribF (DNL43_09435).
FMN <=> FAD. ATP + FMN <=> Diphosphate + FAD (R00161, EC 2.7.7.2). Catalysed by riboflavin kinase / FMN adenylyltransferase: DNL43_07550, ribF.
1,4-Dihydroxy-2-naphthoate + all-trans-Polyprenyl diphosphate <=> Demethylmenaquinol. all-trans-Polyprenyl diphosphate + 1,4-Dihydroxy-2-naphthoate <=> Demethylmenaquinol + Diphosphate + CO2 (R10757, EC 2.5.1.74). Catalysed by 1,4-dihydroxy-2-naphthoate polyprenyltransferase: DNL43_03785, DNL43_12075.
beta-D-Glucuronoside <=> D-Glucuronate. H2O + beta-D-Glucuronoside <=> D-Glucuronate + Alcohol (R01478, EC 3.2.1.31). Catalysed by beta-glucuronidase: DNL43_07890.
Cob(II)yrinate a,c diamide <=> Adenosyl cobyrinate a,c diamide. 2 ATP + 2 Cob(II)yrinate a,c diamide + [Reduced NADPH---hemoprotein reductase] <=> 2 Triphosphate + 2 Adenosyl cobyrinate a,c diamide + [Oxidized NADPH---hemoprotein reductase] (R12184, EC 2.5.1.17). Catalysed by cob(I)alamin adenosyltransferase: DNL43_04470.
4-Methylbenzyl alcohol <=> p-Tolualdehyde. 4-Methylbenzyl alcohol + NAD+ <=> p-Tolualdehyde + NADH + H+ (R05282, EC 1.1.1.90). Catalysed by aryl-alcohol dehydrogenase: DNL43_05635, DNL43_08510.
